Toluene degradation in Bordetella petrii (strain ATCC BAA-461 / DSM 12804 / CCUG 43448)
Subsystem of Path2Models BMID000000141046, a genome-scale metabolic model of Bordetella petrii (strain ATCC BAA-461 / DSM 12804 / CCUG 43448). It holds 25 reactions and 40 genes.
The model assigns no subsystems; reactions are grouped by the KEGG pathway of their KEGG reaction, so a group may be only a fragment of its pathway. Arrows are two-way because the pipeline did not curate directions.

1. 4-Methylmuconolactone lyase (decyclizing) (MNXR59822_i), EC 5.5.1.1, 5.5.1.7
   H(+) + 3-methyl-cis,cis-muconate <-> 4-carboxylatomethyl-4-methylbut-2-en-1,4-olide(1-)  (intracellular)
   Genes: Bpet1401 or Bpet3349 or MetaCyc_GJBO_3791_MONOMER or MetaCyc_GJBO_3806_MONOMER
   KEGG R05300

2. 4-Methylcatechol:oxygen 1,2-oxidoreductase(decyclizing) (MNXR59821_i), EC 1.13.11.1
   2 H(+) + 3-methyl-cis,cis-muconate <-> dioxygen + 4-methylcatechol  (intracellular)
   Genes: Bpet1400
   KEGG R05299

3. toluene,NADH:oxygen oxidoreductase (1,2-hydroxylating) (MNXR7592_i), EC 1.14.12.11
   H(+) + NADH(2-) + dioxygen + toluene <-> toluene-cis-1,2-dihydrodiol + NAD(+)  (intracellular)
   Genes: Bpet2806 or Bpet3740 or Bpet3741
   KEGG R03559

4. 3-hydroxybenzaldehyde:NAD+ oxidoreductase (MNXR17452_i), EC 1.2.1.28, 1.2.1.64
   H2O + 3-hydroxybenzaldehyde + NAD(+) <-> H(+) + H(+) + NADH(2-) + 3-hydroxybenzoate  (intracellular)
   Genes: Bpet1388
   KEGG R07667

5. 3-hydroxybenzaldehyde:NADP+ oxidoreductase (MNXR17451_i), EC 1.2.1.7
   H2O + 3-hydroxybenzaldehyde + NADP(+) <-> 2 H(+) + NADPH + 3-hydroxybenzoate  (intracellular)
   Genes: Bpet1388
   KEGG R07666

6. Benzaldehyde:NAD+ oxidoreductase (MNXR988_i), EC 1.17.1.4, 1.2.1.21, 1.2.1.24, 1.2.1.28, 1.2.1.29, 1.2.1.3, 1.2.1.36, 1.2.1.39, 1.2.1.5, 1.2.1.64, 1.5.1.12
   H2O + benzaldehyde + NAD(+) <-> 2 H(+) + NADH(2-) + benzoate  (intracellular)
   Genes: Bpet1388 or MetaCyc_GJBO_1404_MONOMER
   KEGG R01419, R01486

7. benzaldehyde:NADP+ oxidoreductase (MNXR6971_i), EC 1.2.1.28, 1.2.1.5, 1.2.1.7
   H2O + benzaldehyde + NADP(+) <-> 2 H(+) + benzoate + NADPH  (intracellular)
   Genes: Bpet1388
   KEGG R01420

8. Aromatic alcohol:NAD+ oxidoreductase (MNXR987_i), EC 1.1.1.1, 1.1.1.245, 1.1.1.90
   H(+) + NADH(2-) + benzaldehyde <-> benzyl alcohol + NAD(+)  (intracellular)
   Genes: Bpet1387 or MetaCyc_GJBO_1403_MONOMER
   KEGG R01487, R01763

9. 4-hydroxybenzaldehyde:NAD+ oxidoreductase (MNXR5337_i), EC 1.17.1.4, 1.2.1.28, 1.2.1.64, 1.2.1.67
   H2O + 4-hydroxybenzaldehyde + NAD(+) <-> 2 H(+) + NADH(2-) + 4-hydroxybenzoate  (intracellular)
   Genes: Bpet1388
   KEGG R01293

10. 4-Hydroxybenzaldehyde:NADP+ oxidoreductase (MNXR10055_i), EC 1.2.1.-, 1.2.1.64, 1.2.1.7
   H2O + NADP(+) + 4-hydroxybenzaldehyde <-> 2 H(+) + 4-hydroxybenzoate + NADPH  (intracellular)
   Genes: Bpet1388
   KEGG R01294

11. maleylacetate reductase (MNXR61068_i), EC 1.3.1.32
   H(+) + NADH(2-) + 2-chloro-5-methyl-maleylacetate <-> H(+) + 5-Methylmaleylacetate + Cl(-) + NAD(+)  (intracellular)
   Genes: Bpet1538
   KEGG R09223

12. maleylacetate reductase (MNXR18704_i), EC 1.3.1.32
   H(+) + NADH(2-) + 5-Methylmaleylacetate <-> 2-Methyl-3-oxoadipate + NAD(+)  (intracellular)
   Genes: Bpet1538
   KEGG R09224

13. R09201 (MNXR18683_i), EC 1.14.12.-
   H(+) + NADH(2-) + dioxygen + 2,4-dichlorotoluene <-> 2,4-dichlorotoluene dihydrodiol + NAD(+)  (intracellular)
   Genes: MetaCyc_GJBO_3798_MONOMER
   KEGG R09201

14. R09213 (MNXR18695_i), EC 1.3.1.-
   H(+) + NADH(2-) + 4,6-dichloro-3-methylcatechol <-> 2,4-dichlorotoluene dihydrodiol + NAD(+)  (intracellular)
   Genes: MetaCyc_GJBO_3799_MONOMER
   KEGG R09213

15. chloromuconate cycloisomerase (MNXR61067_i), EC 5.5.1.7
   H(+) + Cl(-) + 3-Chloro-2-methyldienelactone <-> 3,5-dichloro-2-methyl-muconolactone  (intracellular)
   Genes: Bpet1535 or Bpet3749
   KEGG R09217

16. chloromuconate chloromuconate (MNXR18697_i), EC 5.5.1.7
   H(+) + 3,5-dichloro-2-methyl-muconate <-> 3,5-dichloro-2-methyl-muconolactone  (intracellular)
   Genes: Bpet1535 or Bpet3749 or MetaCyc_GJBO_3791_MONOMER or MetaCyc_GJBO_3806_MONOMER
   KEGG R09215

17. chloromuconate cycloisomerase (MNXR18702_i), EC 5.5.1.7
   Cl(-) + 2-chloro-5-methyl-dienelactone <-> 3,5-dichloro-2-methyl-muconate  (intracellular)
   Genes: Bpet1535 or Bpet3749 or MetaCyc_GJBO_3791_MONOMER or MetaCyc_GJBO_3806_MONOMER
   KEGG R09221

18. R09214 (MNXR18696_i), EC 1.13.11.-
   2 H(+) + 3,5-dichloro-2-methyl-muconate <-> dioxygen + 4,6-dichloro-3-methylcatechol  (intracellular)
   KEGG R09214

19. Toluene,NADPH:oxogen oxidoreductase (3-hydroxylating) (MNXR15357_i), EC 1.14.13.-
   H2O + 3-phenylphenol + NADP(+) <-> H(+) + dioxygen + NADPH + toluene  (intracellular)
   Genes: Bpet0661
   KEGG R03562

20. dienelactone hydrolase (MNXR58015_i), EC 3.1.1.45
   H2O + 3-Chloro-2-methyldienelactone <-> H(+) + 3-chloro-2-methyl-maleylacetate  (intracellular)
   Genes: Bpet0310 or Bpet1537 or Bpet3124 or Bpet3735 or Bpet3751
   KEGG R09220

21. dienelactone hydrolase (MNXR10797_i), EC 3.1.1.-, 3.1.1.45
   H2O + 2-chloro-5-methyl-dienelactone <-> H(+) + 2-chloro-5-methyl-maleylacetate  (intracellular)
   Genes: Bpet0310 or Bpet1537 or Bpet3124 or Bpet3735 or Bpet3751
   KEGG R09222

22. muconate cycloisomerase (MNXR61069_i), EC 5.5.1.1
   H(+) + 3-methyl-cis,cis-muconate <-> 4-carboxylatomethyl-3-methylbut-2-en-1,4-olide(1-)  (intracellular)
   Genes: Bpet1401 or Bpet3349
   KEGG R09229

23. 3-methyl-5-oxo-2,5-dihydrofuran-2-acetate delta3-delat2-isomerase (MNXR18705_i), EC 5.3.3.-, 5.3.3.4, 5.5.1.-
   4-carboxylatomethyl-3-methylbut-2-en-1,4-olide(1-) <-> 4-methyl-3-oxoadipate-enol-lactone  (intracellular)
   Genes: MetaCyc_GJBO_1406_MONOMER or MetaCyc_GJBO_4598_MONOMER
   KEGG R09225

24. R09226 (MNXR18706_i), EC 3.1.1.-, 3.1.1.24
   H2O + 4-methyl-3-oxoadipate-enol-lactone <-> H(+) + 4-methyl-3-oxoadipate  (intracellular)
   Genes: MetaCyc_GJBO_1407_MONOMER or MetaCyc_GJBO_4600_MONOMER
   KEGG R09226

25. R05599 (MNXR16220_i), EC 4.2.1.-
   H2O + (E)-2-benzylidenesuccinyl-CoA(5-) <-> 2-carboxymethyl-3-hydroxyphenylpropionyl-CoA  (intracellular)
   Genes: MetaCyc_GJBO_30_MONOMER or MetaCyc_GJBO_270_MONOMER or MetaCyc_GJBO_364_MONOMER or MetaCyc_GJBO_376_MONOMER or MetaCyc_GJBO_554_MONOMER or MetaCyc_GJBO_1172_MONOMER or MetaCyc_GJBO_1173_MONOMER or MetaCyc_GJBO_1226_MONOMER or MetaCyc_GJBO_1245_MONOMER or MetaCyc_GJBO_3326_MONOMER or MetaCyc_GJBO_3480_MONOMER or MetaCyc_GJBO_3734_MONOMER or MetaCyc_GJBO_4223_MONOMER
   KEGG R05599